KBase model GCF_000203855.3: Arginine and proline metabolism
Organism: Lactiplantibacillus plantarum WCFS1
16 reactions and 13 genes.
The model file names no subsystems; reactions are grouped by the subsystem or pathway that their identifiers have in BiGG, VMH, KEGG or MetaCyc, so a group may be only a fragment of its pathway.

- 2-Oxoglutarate + N-Acetylornithine ⇌ L-Glutamate + 2-Acetamido-5-oxopentanoate in the cytosol. N2-Acetyl-L-ornithine:2-oxoglutarate aminotransferase (EC 2.6.1.11), encoded by lp_0531. KEGG R02283.
- ATP + L-Glutamate ⇌ ADP + L-Glutamyl 5-phosphate in the cytosol. ATP:L-glutamate 5-phosphotransferase (EC 2.7.2.11), encoded by lp_0016. KEGG R00239.
- NADPH + H+ + L-Glutamyl 5-phosphate → NADP + Phosphate + L-Glutamate5-semialdehyde in the cytosol. L-glutamate-5-semialdehyde:NADP+ 5-oxidoreductase (phosphorylating) (EC 1.2.1.41), encoded by lp_0017. KEGG R03313.
- L-Glutamate5-semialdehyde → H2O + H+ + 1-Pyrroline-5-carboxylate in the cytosol. L-glutamate 5-semialdehyde dehydratase (spontaneous), no gene assigned. KEGG R03314.
- NADP + L-Proline ⇌ NADPH + 2 H+ + 1-Pyrroline-5-carboxylate in the cytosol. L-Proline:NADP+ 5-oxidoreductase (EC 1.5.1.2), encoded by lp_0561. KEGG R01251.
- NAD + L-Proline ⇌ NADH + 2 H+ + 1-Pyrroline-5-carboxylate in the cytosol. L-Proline:NAD+ 5-oxidoreductase (EC 1.5.1.2), encoded by lp_0561. KEGG R01248.
- Acetyl-CoA + L-Glutamate → CoA + H+ + N-Acetyl-L-glutamate in the cytosol. Acetyl-CoA:L-glutamate N-acetyltransferase (EC 2.3.1.1), encoded by lp_0529. KEGG R00259.
- L-Glutamate + N-Acetylornithine ⇌ Ornithine + N-Acetyl-L-glutamate in the cytosol. N2-Acetyl-L-ornithine:L-glutamate N-acetyltransferase (EC 2.3.1.35), encoded by lp_0529. KEGG R02282.
- H2O + N-Acetylornithine ⇌ Acetate + Ornithine in the cytosol. N2-Acetyl-L-ornithine amidohydrolase (EC 3.5.1.14, 3.5.1.16), encoded by lp_2855 and lp_1923. KEGG R00669.
- Ornithine + Carbamoylphosphate → Phosphate + H+ + Citrulline in the cytosol. Carbamoyl-phosphate:L-ornithine carbamoyltransferase (EC 2.1.3.3), encoded by lp_0532. KEGG R01398.
- Ornithine + H+ → CO2 + Putrescine in the cytosol. L-ornithine carboxy-lyase (putrescine-forming) (EC 4.1.1.17), no gene assigned. KEGG R00670.
- ATP + N-Acetyl-L-glutamate ⇌ ADP + n-acetylglutamyl-phosphate in the cytosol. ATP:N-acetyl-L-glutamate 5-phosphotransferase (EC 2.7.2.8), encoded by lp_0530. KEGG R02649.
- NADPH + H+ + n-acetylglutamyl-phosphate → NADP + Phosphate + 2-Acetamido-5-oxopentanoate in the cytosol. N-acetyl-L-glutamate-5-semialdehyde:NADP+ 5-oxidoreductase (phosphrylating) (EC 1.2.1.38), encoded by lp_0487 and lp_0528. KEGG R03443.
- H2O + 4-Guanidinobutanamide → NH3 + 4-Guanidinobutanoate in the cytosol. 4-Guanidinobutanamide amidohydrolase (EC 3.5.1.4), encoded by lp_0433. KEGG R03180.
- H2O + NADP + 4-Aminobutanal → NADPH + 2 H+ + GABA in the cytosol. 4-Aminobutyraldehyde:NAD+ oxidoreductase (EC 1.2.1.3), encoded by lp_0047. KEGG R01986.
- H2O + NAD + 4-Aminobutanal → NADH + 2 H+ + GABA in the cytosol. 4-aminobutanal:NAD+ 1-oxidoreductase (EC 1.2.1.-, 1.2.1.19, 1.2.1.3), encoded by lp_0047. KEGG R02549.